523796.83 (emmamglass/PATHGENN): Limonene and pinene degradation
Organism: Staphylococcus aureus subsp. aureus ST398
6 reactions and 10 genes.
The model file names no subsystems; reactions are grouped by the subsystem or pathway that their identifiers have in BiGG, VMH, KEGG or MetaCyc, so a group may be only a fragment of its pathway.
Gene identifiers with a prefix, such as sud:ST398NM01_0181, appear to be sequence matches in KEGG and can belong to other species.

1. Aldehyde:NAD+ oxidoreductase, EC 1.2.1.3
   Perillaldehyde + H2O + NAD <-> Perillic acid + NADH + 2 H+  (cytosol)
   Genes: sud:ST398NM01_0181 or sar:SAR2013 or sud:ST398NM01_2164

2. 4-isopropenyl-7-methyloxepan-2-one lactonohydrolase, EC 3.1.1.83
   (4S,7R)-4-Isopropenyl-7-methyl-2-oxo-oxepanone + H2O -> (3S)-6-Hydroxy-3-isopropenyl-heptanoate + H+  (cytosol)
   Genes: seq:SZO_15360 or lmoi:VV02_08280 or cbw:RR42_s1723 or lmoi:VV02_16325

3. limonene,NADPH:oxygen oxidoreductase, EC 1.14.13.107
   (+)-Limonene + NADPH + O2 + H+ -> Limonene oxide + H2O + NADP  (cytosol)
   Genes: mmal:CKJ54_11660 or mmar:MODMU_2453 or sphd:HY78_18285

4. (S)-limonene,NADH:oxygen oxidoreductase, EC 1.14.13.107
   Limonene + NADH + O2 + H+ -> (4S)-Limonene-1,2-epoxide + H2O + NAD  (cytosol)
   Genes: mmal:CKJ54_11660 or mmar:MODMU_2453 or sphd:HY78_18285

5. Limonene 1,2-Monooxygenase, EC 1.14.13.107
   NADH + O2 + H+ + (+)-Limonene -> H2O + NAD + Limonene oxide  (cytosol)
   Genes: mmal:CKJ54_11660 or mmar:MODMU_2453 or sphd:HY78_18285

6. (S)-limonene,NADPH:oxygen oxidoreductase, EC 1.14.13.107
   NADPH + O2 + H+ + Limonene -> H2O + NADP + (4S)-Limonene-1,2-epoxide  (cytosol)
   Genes: mmal:CKJ54_11660 or mmar:MODMU_2453 or sphd:HY78_18285